AGORA 1.03 Citrobacter sp. 30_2: Lysine metabolism
Organism: Citrobacter sp. 30_2
10 reactions and 9 genes.

1. 6-Amino-2-oxohexanoate cyclation
   6-amino-2-oxohexanoic acid ⇌ 1-piperideine-2-carboxylate + H2O  (cytosol)

2. dihydrodipicolinate synthase
   L-Aspartate 4-semialdehyde + pyruvate → 2,3-Dihydrodipicolinate + 2 H2O + H+  (cytosol)
   Genes: 469595.3.peg.4540 or 469595.3.peg.857

3. dihydrodipicolinate reductase (NADPH), EC 1.3.1.26
   2,3-Dihydrodipicolinate + H+ + NADPH → NADP+ + 2,3,4,5-Tetrahydrodipicolinate  (cytosol)
   Genes: 469595.3.peg.3339

4. tetrahydrodipicolinate succinylase, EC 2.3.1.117
   H2O + Succinyl-CoA + 2,3,4,5-Tetrahydrodipicolinate → CoA + N-Succinyl-2-L-amino-6-oxoheptanedioate  (cytosol)
   Genes: 469595.3.peg.3483

5. succinyldiaminopimelate transaminase, EC 2.6.1.17
   2-Oxoglutarate + N-Succinyl-LL-2,6-diaminoheptanedioate ⇌ L-glutamate(1-) + N-Succinyl-2-L-amino-6-oxoheptanedioate  (cytosol)
   Genes: 469595.3.peg.3589

6. L-2-Amino-6-oxopimelate conversion to 2,3,4,5-Tetrahydrodipicolinate (spontaneous)
   L-2-Amino-6-oxopimelate → H2O + H+ + 2,3,4,5-Tetrahydrodipicolinate  (cytosol)

7. succinyl-diaminopimelate desuccinylase, EC 3.5.1.18
   H2O + N-Succinyl-LL-2,6-diaminoheptanedioate → LL-2,6-Diaminoheptanedioate + Succinate  (cytosol)
   Genes: 469595.3.peg.850

8. diaminopimelate epimerase, EC 5.1.1.7
   LL-2,6-Diaminoheptanedioate ⇌ meso-2,6-Diaminoheptanedioate  (cytosol)
   Genes: 469595.3.peg.4638

9. diaminopimelate decarboxylase, EC 4.1.1.20
   meso-2,6-Diaminoheptanedioate + H+ → CO2 + L-lysinium(1+)  (cytosol)
   Genes: 469595.3.peg.2680

10. lysine decarboxylase, EC 4.1.1.18
   H+ + L-lysinium(1+) → 1,5-Diaminopentane + CO2  (cytosol)
   Genes: 469595.3.peg.3503

Genes: 469595.3.peg.2680, 469595.3.peg.4638, 469595.3.peg.3339, 469595.3.peg.4540, 469595.3.peg.857, 469595.3.peg.3503, 469595.3.peg.850, 469595.3.peg.3589, 469595.3.peg.3483